A KEGG organism pathway
Organism: Salmonella enterica subsp. enterica serovar Heidelberg B182 (Prokaryotes > Bacteria > Enterobacteria > Salmonella)
Projected from a reference pathway through KEGG orthologs, so not all of it need apply to this organism.

Reactions
- Malonyl-CoA + Acyl-carrier protein => Malonyl-[acyl-carrier protein]. Malonyl-CoA + Acyl-carrier protein <=> CoA + Malonyl-[acyl-carrier protein] (R01626, EC 2.3.1.39). Catalysed by [acyl-carrier-protein] S-malonyltransferase: SU5_01820.
- Apo-[acyl-carrier protein] => Acyl-carrier protein. CoA + Apo-[acyl-carrier protein] <=> Adenosine 3',5'-bisphosphate + Acyl-carrier protein (R01625, EC 2.7.8.7). Catalysed by holo-[acyl-carrier protein] synthase: SU5_03173; enterobactin synthetase component D / holo-[acyl-carrier protein] synthase: SU5_01274.

Compounds on the reference map, across all species
Acetyl-CoA; D-Glucose; Malonyl-CoA; Acyl-carrier protein; alpha,alpha-Trehalose; Malonyl-[acyl-carrier protein]; Long-chain acyl-CoA; Apo-[acyl-carrier protein]; Long-chain acyl-[acyl-carrier protein]; Very-long-chain acyl-CoA; Glucose monomycolate; Very-long-chain alpha-carboxyacyl-CoA; Long-chain 3-oxoacyl-[acyl-carrier protein]; Long-chain (3R)-3-hydroxyacyl-[acyl-carrier protein]; Long-chain trans-2-enoyl-[acyl-carrier protein]; Very-long-chain acyl-[acyl-carrier protein]; Very-long-chain 3-oxoacyl-[acyl-carrier protein]; Very-long-chain (3R)-3-hydroxyacyl-[acyl-carrier protein]; Very-long-chain trans-2-enoyl-[acyl-carrier protein]; Ultra-long-chain mono-unsaturated acyl-[acyl-carrier protein]; Ultra-long-chain mono-unsaturated 3-oxo-fatty acyl-[acyl-carrier protein]; Ultra-long-chain mono-unsaturated (3R)-3-hydroxyacyl-[acyl-carrier protein]; Ultra-long-chain mono-unsaturated trans-2-enoyl-[acyl-carrier protein]; Ultra-long-chain di-unsaturated acyl-[acyl-carrier protein]; Ultra-long-chain di-unsaturated 3-oxo-fatty acyl-[acyl-carrier protein]; Ultra-long-chain di-unsaturated (3R)-3-hydroxyacyl-[acyl-carrier protein]; Ultra-long-chain di-unsaturated trans-2-enoyl-[acyl-carrier protein]; Meromycolic acid; Meromycoloyl-[acp Pks13]; Trehalose mycolic-beta-ketoester; Trehalose monomycolate; Trehalose dimycolate; Mycolic acid; mAGP

Name of this pathway: Mycolic acid biosynthesis - Salmonella enterica subsp. enterica serovar Heidelberg B182
KEGG pathway shb00074
Class: Metabolism > Lipid metabolism

Mycolic acids are alpha-alkyl, beta-hydroxy long-chain fatty acids, which are essential components of the cell walls of mycobacteria and related bacteria such as Nocardia and Rhodococcus. The structures of mycolic acids are composed of a meromycolic chain and an alpha-branch. Functional groups and carbon chain lengths vary depending on the genus, species and strain levels of bacteria. Corynebacteria also synthesize mycolic acids, called corynomycolic acids, which are shorter and less modified than mycobacterial mycolic acids. In mycobacteria, the biosynthetic pathway starts with de novo synthesis and elongation of fatty acids by FAS I and FAS II, respectively. FAS II products undergo further elongation, desaturation and modification to produce meromycolic acids, while carboxylation of very-long-chain acyl-CoA further elongated by FAS I yields carboxyacyl-CoA (alpha-branch). Mycolic beta-ketoester formed by condensation of the activated meromycolic chain and the carboxylated acyl chain, upon reduction, leads to the mature mycolate, TMM (trehalose monomycolate). Mycolyltransferase (Ag85) then catalyzes the transfer of a mycolate from TMM to the cell wall arabinogalactan and to other TMMs to form mAGP and TDM (trehalose dimycolate), respectively.

Related pathways
- Fatty acid biosynthesis; Starch and sucrose metabolism
